One subsystem of AGORA2 Enterococcus faecalis TX1346, a genome-scale metabolic model of Enterococcus faecalis TX1346, version 2.01: 9 reactions and 15 genes.

1. 2-Hydroxybutyrate:NAD+ Oxidoreductase, EC 1.1.1.27
   2-Hydroxybutyrate + Nicotinamide adenine dinucleotide <-> 2-Oxobutanoate + proton + Nicotinamide adenine dinucleotide - reduced  (cytosol)
   Genes: HMPREF9519_RS14475 or HMPREF9519_RS08440 or WP_002356251.1 or WP_002395386.1

2. 2-Oxobutanoate formate lyase, EC 2.3.1.54
   2-Oxobutanoate + Coenzyme A -> Formate + Propanoyl-CoA  (cytosol)
   Genes: HMPREF9519_RS16190

3. Phosphate acetyltransferase, EC 2.3.1.8
   hydrogenphosphate + Propanoyl-CoA -> Coenzyme A + Propanoyl phosphate  (cytosol)
   Genes: HMPREF9519_RS10980 or WP_002355836.1

4. Propionate kinase, EC 2.7.2.1
   ADP + Propanoyl phosphate <-> ATP + Propionate  (cytosol)
   Genes: HMPREF9519_RS07020 or WP_002395219.1

5. S 2 Methyl 3 oxopropanoyl CoA pyruvate carboxyltransferase
   (S)-methylmalonyl-CoA(5-) + Pyruvate <-> Oxaloacetate + Propanoyl-CoA  (cytosol)
   Genes: HMPREF9519_RS15685 or WP_002357411.1

6. Malonyl CoA pyruvate carboxytransferase
   Malonyl-CoA + Pyruvate <-> Acetyl-CoA + Oxaloacetate  (cytosol)
   Genes: HMPREF9519_RS15685 or WP_002357411.1

7. Acetoacetyl Coenzyme A:Acetate Coa-Transferase, EC 6.2.1.16
   Acetoacetate + ATP + Coenzyme A -> Acetoacetyl-CoA + AMP + Diphosphate  (cytosol)
   Genes: HMPREF9519_RS08895 and unknown gene

8. ATP:branched-chain-fatty-acid 1-phosphotransferase
   ATP + proton + Isobutyrate, 2-Methylpropanoate <-> 2-Methylpropanoyl phosphate + ADP  (cytosol)
   Genes: WP_002385384.1

9. 3-Oxopropanoate:NADP+ oxidoreductase (decarboxylating, CoA-acetylating)
   Coenzyme A + 3-oxopropanoate + Nicotinamide adenine dinucleotide phosphate <-> proton + Malonyl-CoA + Nicotinamide adenine dinucleotide phosphate - reduced  (cytosol)
   Genes: HMPREF9519_RS14275 or WP_002396104.1

Subsystem: Propanoate metabolism